Pathway: Nucleotide metabolism - Microbacterium rhizosphaerae
KEGG pathway mrg01232
Organism: Microbacterium rhizosphaerae (Prokaryotes > Bacteria > Actinomycetota > Microbacterium)
Projected from a reference pathway through KEGG orthologs, so not all of it need apply to this organism.
Class: Pathway map

## Deoxyribonucleotide biosynthesis, ADP/GDP/CDP/UDP => dATP/dGTP/dCTP/dUTP (module M00053, complete in this genome)
Step 1: ADP => dADP. dADP + Thioredoxin disulfide + H2O <=> Thioredoxin + ADP (R02017, EC 1.17.4.1). Catalysed by ribonucleoside-diphosphate reductase alpha chain: nrdE (SM116_12850); ribonucleoside-diphosphate reductase beta chain: nrdF (SM116_12845).
Step 2: dADP <=> dATP. ATP + dADP <=> ADP + dATP (R01137, EC 2.7.4.6). Catalysed by nucleoside-diphosphate kinase: ndk (SM116_08350).
Step 3: New starting compound: GDP => dGDP. dGDP + Thioredoxin disulfide + H2O <=> GDP + Thioredoxin (R02019, EC 1.17.4.1). Catalysed by ribonucleoside-diphosphate reductase alpha chain: nrdE; ribonucleoside-diphosphate reductase beta chain: nrdF.
Step 4: dGDP <=> dGTP. ATP + dGDP <=> ADP + dGTP (R01857, EC 2.7.4.6). Catalysed by nucleoside-diphosphate kinase: ndk.
Step 5: New starting compound: CDP => dCDP. dCDP + Thioredoxin disulfide + H2O <=> Thioredoxin + CDP (R02024, EC 1.17.4.1). Catalysed by ribonucleoside-diphosphate reductase alpha chain: nrdE; ribonucleoside-diphosphate reductase beta chain: nrdF.
Step 6: dCDP <=> dCTP. ATP + dCDP <=> ADP + dCTP (R02326, EC 2.7.4.6). Catalysed by nucleoside-diphosphate kinase: ndk.
Step 7: New starting compound: UDP <=> dUDP. dUDP + Thioredoxin disulfide + H2O <=> Thioredoxin + UDP (R02018, EC 1.17.4.1). Catalysed by ribonucleoside-diphosphate reductase alpha chain: nrdE; ribonucleoside-diphosphate reductase beta chain: nrdF.
Step 8: dUDP <=> dUTP. ATP + dUDP <=> ADP + dUTP (R02331, EC 2.7.4.6). Catalysed by nucleoside-diphosphate kinase: ndk.

## Pyrimidine deoxyribonucleotide biosynthesis, UDP => dTTP (module M00938, complete in this genome)
Step 1: UDP <=> dUDP. Reaction R02018 (nrdE, nrdF), as in step 7 of module M00053.
Step 2: dUDP <=> dUTP. Reaction R02331 (ndk), as in step 8 of module M00053.
Step 3: dUTP => dUMP. dUTP + H2O <=> dUMP + Diphosphate (R02100, EC 3.6.1.23). Catalysed by dUTP diphosphatase: dut (SM116_09305).
Step 4: dUMP => dTMP. dUMP + 5,10-Methylenetetrahydrofolate <=> Dihydrofolate + dTMP (R02101, EC 2.1.1.45). Catalysed by thymidylate synthase: SM116_13365.
Step 5: dTMP => dTDP. ATP + dTMP <=> ADP + dTDP (R02094, EC 2.7.4.9). Catalysed by dTMP kinase: tmk (SM116_14100).
Step 6: dTDP <=> dTTP. ATP + dTDP <=> ADP + dTTP (R02093, EC 2.7.4.6). Catalysed by nucleoside-diphosphate kinase: ndk.

## Guanine ribonucleotide biosynthesis, IMP => GDP,GTP (module M00050, complete in this genome)
Step 1: IMP => Xanthosine 5'-phosphate. IMP + NAD+ + H2O <=> Xanthosine 5'-phosphate + NADH + H+ (R01130, EC 1.1.1.205). Catalysed by IMP dehydrogenase: guaB (SM116_04675), SM116_04700.
Step 2: Xanthosine 5'-phosphate => GMP. ATP + Xanthosine 5'-phosphate + Ammonia <=> AMP + Diphosphate + GMP (R01230, EC 6.3.5.2). Catalysed by GMP synthase (glutamine-hydrolysing): guaA (SM116_04715), SM116_17450. Alternatively: ATP + Xanthosine 5'-phosphate + L-Glutamine + H2O <=> AMP + Diphosphate + GMP + L-Glutamate (R01231, EC 6.3.5.2). Catalysed by GMP synthase (glutamine-hydrolysing): guaA, SM116_17450.
Step 3: GMP <=> GDP. ATP + GMP <=> ADP + GDP (R00332, EC 2.7.4.8). Catalysed by guanylate kinase: gmk (SM116_09680).
Step 4: GDP <=> GTP. ATP + GDP <=> ADP + GTP (R00330, EC 2.7.4.6). Catalysed by nucleoside-diphosphate kinase: ndk.

## Pyrimidine ribonucleotide biosynthesis, UMP => UDP/UTP,CDP/CTP (module M00052, complete in this genome)
Step 1: UMP <=> UDP. ATP + UMP <=> ADP + UDP (R00158, EC 2.7.4.22). Catalysed by uridylate kinase: pyrH (SM116_10455).
Step 2: UDP <=> UTP. ATP + UDP <=> ADP + UTP (R00156, EC 2.7.4.6). Catalysed by nucleoside-diphosphate kinase: ndk.
Step 3: UTP => CTP. ATP + UTP + Ammonia <=> ADP + Orthophosphate + CTP (R00571, EC 6.3.4.2). Catalysed by CTP synthase: SM116_07300. Alternatively: ATP + UTP + L-Glutamine + H2O <=> ADP + Orthophosphate + CTP + L-Glutamate (R00573, EC 6.3.4.2). Catalysed by CTP synthase: SM116_07300.
Step 4: CTP <=> CDP. ATP + CDP <=> ADP + CTP (R00570, EC 2.7.4.6). Catalysed by nucleoside-diphosphate kinase: ndk.

## Adenine ribonucleotide degradation, AMP => Urate (module M00958, complete in this genome)
Step 1: AMP => IMP. Reaction R00181. No gene is listed for this step.
Step 2: IMP => Inosine. IMP + H2O <=> Inosine + Orthophosphate (R01126, EC 3.1.3.5). Catalysed by 5'-nucleotidase: SM116_13715; 5'-nucleotidase: SM116_02840.
Step 3: From the substrate of step 1: AMP => Adenosine. AMP + H2O <=> Adenosine + Orthophosphate (R00183, EC 3.1.3.5). Catalysed by 5'-nucleotidase: SM116_13715; 5'-nucleotidase: SM116_02840.
Step 4: Adenosine => Inosine. Adenosine + H2O <=> Inosine + Ammonia (R01560, EC 3.5.4.4). Catalysed by adenosine deaminase: SM116_05610.
Step 5: Inosine <=> Hypoxanthine. Inosine + Orthophosphate <=> Hypoxanthine + alpha-D-Ribose 1-phosphate (R01863, EC 2.4.2.1). Catalysed by purine-nucleoside phosphorylase: SM116_05705.
Step 6: Hypoxanthine => Xanthine. Hypoxanthine + NAD+ + H2O <=> Xanthine + NADH + H+ (R01768, EC 1.17.1.4). Catalysed by xanthine dehydrogenase small subunit: SM116_02525; xanthine dehydrogenase large subunit: xdhB (SM116_02520).
Step 7: Xanthine => Urate. Xanthine + NAD+ + H2O <=> Urate + NADH + H+ (R02103, EC 1.17.1.4). Catalysed by xanthine dehydrogenase small subunit: SM116_02525; xanthine dehydrogenase large subunit: xdhB.

## Adenine ribonucleotide biosynthesis, IMP => ADP,ATP (module M00049, complete in this genome)
Step 1: IMP => N6-(1,2-Dicarboxyethyl)-AMP. GTP + IMP + L-Aspartate <=> GDP + Orthophosphate + N6-(1,2-Dicarboxyethyl)-AMP (R01135, EC 6.3.4.4). Catalysed by adenylosuccinate synthase: SM116_01085.
Step 2: N6-(1,2-Dicarboxyethyl)-AMP => AMP. N6-(1,2-Dicarboxyethyl)-AMP <=> Fumarate + AMP (R01083, EC 4.3.2.2). Catalysed by adenylosuccinate lyase: purB (SM116_01715).
Step 3: AMP <=> ADP. ATP + AMP <=> 2 ADP (R00127, EC 2.7.4.3). Catalysed by adenylate kinase: SM116_04510.
Step 4: ADP <=> ATP. ATP + NDP <=> ADP + Nucleoside triphosphate (R00331, EC 2.7.4.6). Catalysed by nucleoside-diphosphate kinase: ndk.

## Guanine ribonucleotide degradation, GMP => Urate (module M00959, complete in this genome)
Step 1: GMP => Guanosine. GMP + H2O <=> Guanosine + Orthophosphate (R01227, EC 3.1.3.5). Catalysed by 5'-nucleotidase: SM116_13715; 5'-nucleotidase: SM116_02840.
Step 2: Guanosine <=> Guanine. Guanosine + Orthophosphate <=> Guanine + alpha-D-Ribose 1-phosphate (R02147, EC 2.4.2.1). Catalysed by purine-nucleoside phosphorylase: SM116_05705.
Step 3: Guanine => Xanthine. Guanine + H2O <=> Xanthine + Ammonia (R01676, EC 3.5.4.3). Catalysed by guanine deaminase: SM116_02505.
Step 4: Xanthine => Urate. Reaction R02103 (SM116_02525, xdhB), as in step 7 of module M00958.

## Further reactions
* Adenine => Hypoxanthine. Adenine + H2O <=> Hypoxanthine + Ammonia (R01244, EC 3.5.4.2). Catalysed by adenine deaminase: SM116_03935.
* Hypoxanthine => IMP. IMP + Diphosphate <=> Hypoxanthine + 5-Phospho-alpha-D-ribose 1-diphosphate (R01132, EC 2.4.2.8). Catalysed by hypoxanthine phosphoribosyltransferase: hpt (SM116_00395).
* GMP => IMP. IMP + Ammonia + NADP+ <=> GMP + NADPH + H+ (R01134, EC 1.7.1.7). Catalysed by GMP reductase: SM116_06205.
* dGTP => Deoxyguanosine. dGTP + H2O <=> Deoxyguanosine + Triphosphate (R01856, EC 3.1.5.1). Catalysed by dGTPase: SM116_09050.
* dGMP => Deoxyguanosine. dGMP + H2O <=> Deoxyguanosine + Orthophosphate (R01968, EC 3.1.3.5). Catalysed by 5'-nucleotidase: SM116_13715; 5'-nucleotidase: SM116_02840.
* Deoxyguanosine <=> Guanine. Deoxyguanosine + Orthophosphate <=> Guanine + 2-Deoxy-D-ribose 1-phosphate (R01969, EC 2.4.2.1). Catalysed by purine-nucleoside phosphorylase: SM116_05705.
* Guanine => GMP. GMP + Diphosphate <=> Guanine + 5-Phospho-alpha-D-ribose 1-diphosphate (R01229, EC 2.4.2.8). Catalysed by hypoxanthine phosphoribosyltransferase: hpt.
* dGMP <=> dGDP. ATP + dGMP <=> ADP + dGDP (R02090, EC 2.7.4.8). Catalysed by guanylate kinase: gmk.
* Cytosine => Uracil. Cytosine + H2O <=> Uracil + Ammonia (R00974, EC 3.5.4.1). Catalysed by cytosine/creatinine deaminase: SM116_03930.
* Uracil => UMP. UMP + Diphosphate <=> Uracil + 5-Phospho-alpha-D-ribose 1-diphosphate (R00966, EC 2.4.2.9). Catalysed by uracil phosphoribosyltransferase: upp (SM116_15900).
* UMP => Uridine. UMP + H2O <=> Uridine + Orthophosphate (R00963, EC 3.1.3.5). Catalysed by 5'-nucleotidase: SM116_13715; 5'-nucleotidase: SM116_02840.
* Uridine => UMP. ATP + Uridine <=> ADP + UMP (R00964, EC 2.7.1.48). Catalysed by uridine kinase: SM116_13580.
* Uridine => UMP. GTP + Uridine <=> GDP + UMP (R00968, EC 2.7.1.48). Catalysed by uridine kinase: SM116_13580.
* CMP => Cytidine. CMP + H2O <=> Cytidine + Orthophosphate (R00511, EC 3.1.3.5). Catalysed by 5'-nucleotidase: SM116_13715; 5'-nucleotidase: SM116_02840.
* Cytidine => CMP. ATP + Cytidine <=> ADP + CMP (R00513, EC 2.7.1.48). Catalysed by uridine kinase: SM116_13580.
* CMP <=> CDP. ATP + CMP <=> ADP + CDP (R00512, EC 2.7.4.25). Catalysed by CMP/dCMP kinase: cmk (SM116_07380).
* Cytidine => CMP. GTP + Cytidine <=> GDP + CMP (R00517, EC 2.7.1.48). Catalysed by uridine kinase: SM116_13580.
* Cytidine => Uridine. Cytidine + H2O <=> Uridine + Ammonia (R01878, EC 3.5.4.5). Catalysed by cytidine deaminase: SM116_05600.
* dUMP => dUDP. ATP + dUMP <=> ADP + dUDP (R02098, EC 2.7.4.9). Catalysed by dTMP kinase: tmk.
* dUMP => Deoxyuridine. dUMP + H2O <=> Deoxyuridine + Orthophosphate (R02102, EC 3.1.3.5). Catalysed by 5'-nucleotidase: SM116_13715; 5'-nucleotidase: SM116_02840.
* Deoxyuridine => dUMP. ATP + Deoxyuridine <=> ADP + dUMP (R02099, EC 2.7.1.21). Catalysed by thymidine kinase: SM116_14190.
* dCMP => Deoxycytidine. dCMP + H2O <=> Deoxycytidine + Orthophosphate (R01664, EC 3.1.3.5). Catalysed by 5'-nucleotidase: SM116_13715; 5'-nucleotidase: SM116_02840.
* dCMP <=> dCDP. ATP + dCMP <=> ADP + dCDP (R01665, EC 2.7.4.25). Catalysed by CMP/dCMP kinase: cmk.
* Deoxycytidine => Deoxyuridine. Deoxycytidine + H2O <=> Deoxyuridine + Ammonia (R02485, EC 3.5.4.5). Catalysed by cytidine deaminase: SM116_05600.
* dCTP => dUTP. dCTP + H2O <=> dUTP + Ammonia (R02325, EC 3.5.4.13). Catalysed by dCTP deaminase: dcd (SM116_02090).
* dTMP => Thymidine. dTMP + H2O <=> Thymidine + Orthophosphate (R01569, EC 3.1.3.5). Catalysed by 5'-nucleotidase: SM116_13715; 5'-nucleotidase: SM116_02840.
* Thymidine => dTMP. ATP + Thymidine <=> ADP + dTMP (R01567, EC 2.7.1.21). Catalysed by thymidine kinase: SM116_14190.
* Thymidine <=> Thymine. Thymidine + Orthophosphate <=> Thymine + 2-Deoxy-D-ribose 1-phosphate (R01570, EC 2.4.2.4). Catalysed by thymidine phosphorylase: SM116_05605.
* dTTP => dTMP. dTTP + H2O <=> dTMP + Diphosphate (R11323, EC 3.6.1.-). Catalysed by nucleoside triphosphate pyrophosphatase: SM116_05735.
* Adenosine <=> Adenine. Adenosine + Orthophosphate <=> Adenine + alpha-D-Ribose 1-phosphate (R01561, EC 2.4.2.1). Catalysed by purine-nucleoside phosphorylase: SM116_05705.
* Xanthine => Xanthosine 5'-phosphate. Xanthosine 5'-phosphate + Diphosphate <=> Xanthine + 5-Phospho-alpha-D-ribose 1-diphosphate (R02142, EC 2.4.2.8). Catalysed by hypoxanthine phosphoribosyltransferase: hpt.
* Xanthosine 5'-phosphate => Xanthosine. Xanthosine 5'-phosphate + H2O <=> Xanthosine + Orthophosphate (R02719, EC 3.1.3.5). Catalysed by 5'-nucleotidase: SM116_13715; 5'-nucleotidase: SM116_02840.
* Xanthosine <=> Xanthine. Xanthosine + Orthophosphate <=> Xanthine + alpha-D-Ribose 1-phosphate (R02297, EC 2.4.2.1). Catalysed by purine-nucleoside phosphorylase: SM116_05705.
* UTP => UMP. UTP + H2O <=> UMP + Diphosphate (R00662, EC 3.6.1.-). Catalysed by nucleoside triphosphate pyrophosphatase: SM116_05735.
* CTP => CMP. CTP + H2O <=> CMP + Diphosphate (R00515, EC 3.6.1.-). Catalysed by nucleoside triphosphate pyrophosphatase: SM116_05735.
* XTP => Xanthosine 5'-phosphate. XTP + H2O <=> Xanthosine 5'-phosphate + Diphosphate (R02720, EC 3.6.1.66). Catalysed by XTP/dITP diphosphohydrolase: rdgB (SM116_11520).
* dIDP <=> dITP. ATP + dIDP <=> ADP + dITP (R03530, EC 2.7.4.6). Catalysed by nucleoside-diphosphate kinase: ndk.
* dITP => 2'-Deoxyinosine 5'-phosphate. dITP + H2O <=> 2'-Deoxyinosine 5'-phosphate + Diphosphate (R03531, EC 3.6.1.66). Catalysed by XTP/dITP diphosphohydrolase: rdgB.
* 2'-Deoxyinosine 5'-phosphate => Deoxyinosine. 2'-Deoxyinosine 5'-phosphate + H2O <=> Deoxyinosine + Orthophosphate (R12958, EC 3.1.3.5). Catalysed by 5'-nucleotidase: SM116_13715; 5'-nucleotidase: SM116_02840.
* Deoxyinosine <=> Hypoxanthine. Deoxyinosine + Orthophosphate <=> Hypoxanthine + 2-Deoxy-D-ribose 1-phosphate (R02748, EC 2.4.2.1). Catalysed by purine-nucleoside phosphorylase: SM116_05705.
* IDP <=> ITP. ATP + IDP <=> ADP + ITP (R00722, EC 2.7.4.6). Catalysed by nucleoside-diphosphate kinase: ndk.
* dAMP <=> dADP. ATP + dAMP <=> ADP + dADP (R01547, EC 2.7.4.3). Catalysed by adenylate kinase: SM116_04510.
* dAMP => Deoxyadenosine. dAMP + H2O <=> Deoxyadenosine + Orthophosphate (R02088, EC 3.1.3.5). Catalysed by 5'-nucleotidase: SM116_13715; 5'-nucleotidase: SM116_02840.
* Deoxyadenosine => Deoxyinosine. Deoxyadenosine + H2O <=> Deoxyinosine + Ammonia (R02556, EC 3.5.4.4). Catalysed by adenosine deaminase: SM116_05610.
* Deoxyadenosine <=> Adenine. Deoxyadenosine + Orthophosphate <=> Adenine + 2-Deoxy-D-ribose 1-phosphate (R02557, EC 2.4.2.1). Catalysed by purine-nucleoside phosphorylase: SM116_05705.

## Modules complete in this genome
* Adenine ribonucleotide biosynthesis, IMP => ADP,ATP (M00049)
* Guanine ribonucleotide biosynthesis, IMP => GDP,GTP (M00050)
* Pyrimidine ribonucleotide biosynthesis, UMP => UDP/UTP,CDP/CTP (M00052)
* Deoxyribonucleotide biosynthesis, ADP/GDP/CDP/UDP => dATP/dGTP/dCTP/dUTP (M00053)
* Pyrimidine deoxyribonucleotide biosynthesis, UDP => dTTP (M00938)
* Guanine ribonucleotide degradation, GMP => Urate (M00959)
* Adenine ribonucleotide degradation, AMP => Urate (M00958)
